"'Nostoc azollae' 0708" (bernardnguyen/RetSynth): Inositol phosphate metabolism
Organism: 'Nostoc azollae' 0708
4 reactions and 2 genes.
The model file names no subsystems; reactions are grouped by the subsystem or pathway that their identifiers have in BiGG, VMH, KEGG or MetaCyc, so a group may be only a fragment of its pathway.

1. 1D-myo-Inositol 1-phosphate phosphohydrolase, EC 3.1.3.25
   H2O + Inositol 1-phosphate → Phosphate + L-Inositol  (cytosol)
   Genes: 551115_._6_._peg_._1200

2. 1-phosphatidyl-1D-myo-inositol-3,4-bisphosphate 4-phosphohydrolase, EC 3.1.3.66
   H2O + 1-Phosphatidyl-1D-myo-inositol 3,4-bisphosphate ⇌ Phosphate + H+ + 1-Phosphatidyl-1D-myo-inositol 3-phosphate  (cytosol)
   Genes: 551115_._6_._peg_._2543

3. D-myo-Inositol-3,4-bisphosphate 4-phosphohydrolase, EC 3.1.3.66
   H2O + Inositol 3,4-bisphosphate ⇌ Phosphate + 2 H+ + Inositol 3-phosphate  (cytosol)
   Genes: 551115_._6_._peg_._2543

4. 1D-myo-Inositol 4-phosphate phosphohydrolase, EC 3.1.3.25
   H2O + Inositol 4-phosphate → Phosphate + L-Inositol  (cytosol)
   Genes: 551115_._6_._peg_._1200